# 2-Oxocarboxylic acid metabolism - Minicystis rosea
KEGG pathway mrm01210
Organism: Minicystis rosea (Prokaryotes > Bacteria > Myxococcota > Minicystis)
Projected from a reference pathway through KEGG orthologs, so not all of it need apply to this organism.
Class: Pathway map

Citrate cycle, first carbon oxidation, oxaloacetate => 2-oxoglutarate (module M00010, complete in this genome):
(1) Oxaloacetate + Acetyl-CoA => Citrate. Citrate + CoA <=> Acetyl-CoA + H2O + Oxaloacetate (R00351, EC 2.3.3.1). Catalysed by citrate synthase: A7982_08974, A7982_12709, A7982_12710.
(2) Citrate => Isocitrate. Citrate <=> cis-Aconitate + H2O (R01325, EC 4.2.1.3). Catalysed by aconitate hydratase: A7982_01779, A7982_09209. Then: Isocitrate <=> cis-Aconitate + H2O (R01900, EC 4.2.1.3). Catalysed by aconitate hydratase: A7982_01779, A7982_09209. Alternatively: Citrate <=> Isocitrate (R01324, EC 4.2.1.3). Catalysed by aconitate hydratase: A7982_01779, A7982_09209.
(3) Isocitrate => 2-Oxoglutarate. Isocitrate + NADP+ <=> Oxalosuccinate + NADPH + H+ (R01899, EC 1.1.1.42). Catalysed by isocitrate dehydrogenase: A7982_06955. Then: Oxalosuccinate <=> 2-Oxoglutarate + CO2 (R00268, EC 1.1.1.42). Catalysed by isocitrate dehydrogenase: A7982_06955. Alternatively: Isocitrate + NADP+ <=> 2-Oxoglutarate + CO2 + NADPH + H+ (R00267, EC 1.1.1.42). Catalysed by isocitrate dehydrogenase: A7982_06955. Alternatively: Isocitrate + NAD+ <=> 2-Oxoglutarate + CO2 + NADH + H+ (R00709, EC 1.1.1.41). Catalysed by isocitrate dehydrogenase (NAD+): A7982_09637.

Ornithine biosynthesis, glutamate => ornithine (module M00028, complete in this genome):
(1) L-Glutamate => N-Acetyl-L-glutamate. Acetyl-CoA + L-Glutamate <=> CoA + N-Acetyl-L-glutamate (R00259, EC 2.3.1.1). Catalysed by bifunctional N-acetylglutamate synthase/kinase: A7982_00314.
(2) N-Acetyl-L-glutamate => N-Acetyl-L-glutamate 5-phosphate. ATP + N-Acetyl-L-glutamate <=> ADP + N-Acetyl-L-glutamate 5-phosphate (R02649, EC 2.7.2.8). Catalysed by acetylglutamate kinase: A7982_11143; bifunctional N-acetylglutamate synthase/kinase: A7982_00314.
(3) N-Acetyl-L-glutamate 5-phosphate => N-Acetyl-L-glutamate 5-semialdehyde. N-Acetyl-L-glutamate 5-semialdehyde + Orthophosphate + NADP+ <=> N-Acetyl-L-glutamate 5-phosphate + NADPH + H+ (R03443, EC 1.2.1.38). Catalysed by N-acetyl-gamma-glutamyl-phosphate reductase: A7982_00315.
(4) N-Acetyl-L-glutamate 5-semialdehyde => N-Acetylornithine. N-Acetylornithine + 2-Oxoglutarate <=> N-Acetyl-L-glutamate 5-semialdehyde + L-Glutamate (R02283, EC 2.6.1.11). Catalysed by acetylornithine/N-succinyldiaminopimelate aminotransferase: A7982_08483.
(5) N-Acetylornithine => L-Ornithine. N-Acetylornithine + H2O <=> Acetate + L-Ornithine (R00669, EC 3.5.1.16). Catalysed by acetylornithine deacetylase: A7982_00313.

Leucine biosynthesis, 2-oxoisovalerate => 2-oxoisocaproate (module M00432, partly present):
(1) 3-Methyl-2-oxobutanoic acid + Acetyl-CoA => alpha-Isopropylmalate. alpha-Isopropylmalate + CoA <=> Acetyl-CoA + 3-Methyl-2-oxobutanoic acid + H2O (R01213, EC 2.3.3.13). Catalysed by 2-isopropylmalate synthase: A7982_10024.
(2) alpha-Isopropylmalate => (2R,3S)-3-Isopropylmalate. alpha-Isopropylmalate <=> 2-Isopropylmaleate + H2O (R03968, EC 4.2.1.33). Catalysed by 3-isopropylmalate/(R)-2-methylmalate dehydratase large subunit: A7982_09559. Then: (2R,3S)-3-Isopropylmalate <=> 2-Isopropylmaleate + H2O (R04001, EC 4.2.1.33). Catalysed by 3-isopropylmalate/(R)-2-methylmalate dehydratase large subunit: A7982_09559.
(3) (2R,3S)-3-Isopropylmalate => 4-Methyl-2-oxopentanoate. (2R,3S)-3-Isopropylmalate + NAD+ <=> (2S)-2-Isopropyl-3-oxosuccinate + NADH + H+ (R04426, EC 1.1.1.85). Catalysed by 3-isopropylmalate dehydrogenase: A7982_09221. Then: 4-Methyl-2-oxopentanoate + CO2 <=> (2S)-2-Isopropyl-3-oxosuccinate (R01652). Non-enzymatic.

Further reactions:
  Pyruvate => (S)-2-Acetolactate. (S)-2-Acetolactate + CO2 <=> 2 Pyruvate (R00226, EC 2.2.1.6). Catalysed by acetolactate synthase I/II/III large subunit: A7982_00170, A7982_01282, A7982_03403, A7982_04986, A7982_07818.
  3-Methyl-2-oxobutanoic acid <=> L-Valine. L-Valine + 2-Oxoglutarate <=> 3-Methyl-2-oxobutanoic acid + L-Glutamate (R01214, EC 2.6.1.42). Catalysed by branched-chain amino acid aminotransferase: A7982_07821, A7982_10858.
  2-Oxobutanoate => (S)-2-Aceto-2-hydroxybutanoate. Pyruvate + 2-Oxobutanoate <=> (S)-2-Aceto-2-hydroxybutanoate + CO2 (R08648, EC 2.2.1.6). Catalysed by acetolactate synthase I/II/III large subunit: A7982_00170, A7982_01282, A7982_03403, A7982_04986, A7982_07818.
  (S)-3-Methyl-2-oxopentanoic acid <=> L-Isoleucine. L-Isoleucine + 2-Oxoglutarate <=> (S)-3-Methyl-2-oxopentanoic acid + L-Glutamate (R02199, EC 2.6.1.42). Catalysed by branched-chain amino acid aminotransferase: A7982_07821, A7982_10858.
  LysW-gamma-L-alpha-aminoadipyl 6-phosphate => LysW-gamma-L-alpha-aminoadipate 6-semialdehyde. LysW-gamma-L-alpha-aminoadipyl 6-phosphate + NADPH + H+ <=> LysW-gamma-L-alpha-aminoadipate 6-semialdehyde + NADP+ + Orthophosphate (R09777, EC 1.2.1.103). Catalysed by [amino group carrier protein]-6-phospho-L-2-aminoadipate/5-phospho-L-glutamate reductase: A7982_11144.
  LysW-L-glutamyl 5-phosphate => LysW-L-glutamate 5-semialdehyde. LysW-L-glutamyl 5-phosphate + NADPH + H+ <=> LysW-L-glutamate 5-semialdehyde + NADP+ + Orthophosphate (R10931, EC 1.2.1.106). Catalysed by [amino group carrier protein]-6-phospho-L-2-aminoadipate/5-phospho-L-glutamate reductase: A7982_11144.
  (R)-2-Methylmalate => 2-Methylmaleate. (R)-2-Methylmalate <=> 2-Methylmaleate + H2O (R03896, EC 4.2.1.35). Catalysed by 3-isopropylmalate/(R)-2-methylmalate dehydratase large subunit: A7982_09559.
  2-Methylmaleate => D-erythro-3-Methylmalate. 2-Methylmaleate + H2O <=> D-erythro-3-Methylmalate (R03898, EC 4.2.1.35). Catalysed by 3-isopropylmalate/(R)-2-methylmalate dehydratase large subunit: A7982_09559.
  D-erythro-3-Methylmalate => 2-Oxobutanoate. 2-Oxobutanoate + CO2 + NADH + H+ <=> D-erythro-3-Methylmalate + NAD+ (R00994, EC 1.1.1.85). Catalysed by 3-isopropylmalate dehydrogenase: A7982_09221.
  L-Aspartate => 4-Phospho-L-aspartate. ATP + L-Aspartate <=> ADP + 4-Phospho-L-aspartate (R00480, EC 2.7.2.4). Catalysed by aspartate kinase: A7982_05940, A7982_10892, A7982_11740.
  4-Phospho-L-aspartate => L-Aspartate 4-semialdehyde. L-Aspartate 4-semialdehyde + Orthophosphate + NADP+ <=> 4-Phospho-L-aspartate + NADPH + H+ (R02291, EC 1.2.1.11). Catalysed by aspartate-semialdehyde dehydrogenase: A7982_03170.
  2-Oxoglutarate <=> L-Glutamate. L-Alanine + 2-Oxoglutarate <=> Pyruvate + L-Glutamate (R00258, EC 2.6.1.2). Catalysed by alanine-synthesizing transaminase: A7982_03608, A7982_12758.
  Links 2-Oxoglutarate + L-Phenylalanine and L-Glutamate + Phenylpyruvate. L-Phenylalanine + 2-Oxoglutarate <=> Phenylpyruvate + L-Glutamate (R00694, EC 2.6.1.1). Catalysed by aspartate aminotransferase: A7982_01149, A7982_09970.
  Links 2-Oxoglutarate + L-Tyrosine and L-Glutamate + 3-(4-Hydroxyphenyl)pyruvate. L-Tyrosine + 2-Oxoglutarate <=> 3-(4-Hydroxyphenyl)pyruvate + L-Glutamate (R00734, EC 2.6.1.1). Catalysed by aspartate aminotransferase: A7982_01149, A7982_09970.
  2-Oxoglutarate => Succinyl-CoA. 2-Oxoglutarate + CoA + NAD+ <=> Succinyl-CoA + CO2 + NADH + H+ (R08549, EC 1.2.1.105). Catalysed by 2-oxoglutarate dehydrogenase E1 component: A7982_00393; dihydrolipoyl dehydrogenase: A7982_08670, A7982_11365; 2-oxoglutarate dehydrogenase E2 component (dihydrolipoamide succinyltransferase): A7982_07166.
  2-Oxoadipate => Glutaryl-CoA. 2-Oxoadipate + CoA + NAD+ <=> Glutaryl-CoA + CO2 + NADH + H+ (R01933, EC 1.2.1.-). Catalysed by dihydrolipoyl dehydrogenase: A7982_08670, A7982_11365; 2-oxoglutarate dehydrogenase E2 component (dihydrolipoamide succinyltransferase): A7982_07166.
  2-Oxoadipate <=> L-2-Aminoadipate. L-2-Aminoadipate + 2-Oxoglutarate <=> 2-Oxoadipate + L-Glutamate (R01939, EC 2.6.1.39). Catalysed by 2-aminoadipate transaminase: A7982_12345.
  Pyruvate => Acetyl-CoA. Pyruvate + CoA + NAD+ <=> Acetyl-CoA + CO2 + NADH + H+ (R00209, EC 1.2.1.104). Catalysed by pyruvate dehydrogenase E1 component subunit alpha: A7982_00245, A7982_02923, A7982_08667; pyruvate dehydrogenase E1 component subunit beta: A7982_00246, A7982_02922; dihydrolipoyl dehydrogenase: A7982_08670, A7982_11365; pyruvate dehydrogenase E2 component (dihydrolipoyllysine-residue acetyltransferase): A7982_00247, A7982_02920.
  3-Methyl-2-oxobutanoic acid => 2-Methylpropanoyl-CoA. 3-Methyl-2-oxobutanoic acid + CoA + NAD+ <=> 2-Methylpropanoyl-CoA + CO2 + NADH + H+ (R01210, EC 1.2.1.25). Catalysed by dihydrolipoyl dehydrogenase: A7982_08670, A7982_11365.
  2-Oxobutanoate <=> (S)-2-Aminobutanoate. (S)-2-Aminobutanoate + 2-Oxoglutarate <=> 2-Oxobutanoate + L-Glutamate (R10991, EC 2.6.1.42). Catalysed by branched-chain amino acid aminotransferase: A7982_07821, A7982_10858.
  (S)-3-Methyl-2-oxopentanoic acid => (S)-2-Methylbutanoyl-CoA. (S)-3-Methyl-2-oxopentanoic acid + CoA + NAD+ <=> (S)-2-Methylbutanoyl-CoA + CO2 + NADH + H+ (R03171, EC 1.2.1.25). Catalysed by dihydrolipoyl dehydrogenase: A7982_08670, A7982_11365.
  Oxaloacetate <=> L-Aspartate. L-Aspartate + 2-Oxoglutarate <=> Oxaloacetate + L-Glutamate (R00355, EC 2.6.1.1). Catalysed by aspartate aminotransferase: A7982_01149, A7982_09970.
  alpha-Isopropylmalate => (2R,3S)-3-Isopropylmalate. (2R,3S)-3-Isopropylmalate <=> alpha-Isopropylmalate (R10170, EC 4.2.1.33). Catalysed by 3-isopropylmalate/(R)-2-methylmalate dehydratase large subunit: A7982_09559.
  (2R,3S)-3-Isopropylmalate => 4-Methyl-2-oxopentanoate. (2R,3S)-3-Isopropylmalate + NAD+ <=> 4-Methyl-2-oxopentanoate + CO2 + NADH + H+ (R10052, EC 1.1.1.85). Catalysed by 3-isopropylmalate dehydrogenase: A7982_09221.
  4-Methyl-2-oxopentanoate <=> L-Leucine. L-Leucine + 2-Oxoglutarate <=> 4-Methyl-2-oxopentanoate + L-Glutamate (R01090, EC 2.6.1.42). Catalysed by branched-chain amino acid aminotransferase: A7982_07821, A7982_10858.
  4-Methyl-2-oxopentanoate => 3-Methylbutanoyl-CoA. 4-Methyl-2-oxopentanoate + CoA + NAD+ <=> 3-Methylbutanoyl-CoA + CO2 + NADH + H+ (R01651, EC 1.2.1.25). Catalysed by dihydrolipoyl dehydrogenase: A7982_08670, A7982_11365.
  L-Alanine <=> Pyruvate. L-Alanine + Glyoxylate <=> Pyruvate + Glycine (R00369, EC 2.6.1.44, 2.6.1.-). Catalysed by alanine-glyoxylate transaminase / serine-glyoxylate transaminase / serine-pyruvate transaminase: A7982_04647; 2-aminoadipate transaminase: A7982_12345.
  2-(2'-Methylthio)ethylmalic acid <=> 3-(2'-Methylthio)ethylmalic acid (R08620, EC 4.2.1.170). Catalysed by 3-isopropylmalate/(R)-2-methylmalate dehydratase large subunit: A7982_09559.
  Links 2-Oxo-5-methylthiopentanoic acid and Homomethionine. 2-Oxo-5-methylthiopentanoic acid + L-Amino acid <=> Homomethionine + 2-Oxo acid (R08622, EC 2.6.1.-). Catalysed by branched-chain amino acid aminotransferase: A7982_07821, A7982_10858.
  2-(3'-Methylthio)propylmalic acid <=> 3-(3'-Methylthio)propylmalic acid (R08624, EC 4.2.1.170). Catalysed by 3-isopropylmalate/(R)-2-methylmalate dehydratase large subunit: A7982_09559.
  Links 2-Oxo-6-methylthiohexanoic acid and Dihomomethionine. 2-Oxo-6-methylthiohexanoic acid + L-Amino acid <=> Dihomomethionine + 2-Oxo acid (R08626, EC 2.6.1.-). Catalysed by branched-chain amino acid aminotransferase: A7982_07821, A7982_10858.
  2-(4'-Methylthio)butylmalic acid <=> 3-(4'-Methylthio)butylmalic acid (R08628, EC 4.2.1.170). Catalysed by 3-isopropylmalate/(R)-2-methylmalate dehydratase large subunit: A7982_09559.
  2-(5'-Methylthio)pentylmalic acid <=> 3-(5'-Methylthio)pentylmalic acid (R08634, EC 4.2.1.170). Catalysed by 3-isopropylmalate/(R)-2-methylmalate dehydratase large subunit: A7982_09559.
  2-(6'-Methylthio)hexylmalic acid <=> 3-(6'-Methylthio)hexylmalic acid (R08641, EC 4.2.1.170). Catalysed by 3-isopropylmalate/(R)-2-methylmalate dehydratase large subunit: A7982_09559.
  2-(7'-Methylthio)heptylmalic acid <=> 3-(7'-Methylthio)heptylmalic acid (R08645, EC 4.2.1.170). Catalysed by 3-isopropylmalate/(R)-2-methylmalate dehydratase large subunit: A7982_09559.

Modules complete in this genome:
  Ornithine biosynthesis, glutamate => ornithine (M00028)
  Citrate cycle, first carbon oxidation, oxaloacetate => 2-oxoglutarate (M00010)
  Citrate cycle, second carbon oxidation, 2-oxoglutarate => oxaloacetate (M00011)
  Pyruvate oxidation, pyruvate => acetyl-CoA (M00307)
